Fig3A_workspace (cristalzucsd/Achromobacter_xylosoxidans): Murein Recycling
Organism: Achromobacter
32 reactions and 25 genes.

1. Murein D,D-endopeptidase (murein5px4p) (periplasm) (MDDEP3pp)
   H2O + Two disacharide linked murein units, pentapeptide crosslinked tetrapeptide (A2pm->D-ala) (middle of chain) -> Two linked disacharide pentapeptide and tetrapeptide murein units (uncrosslinked, middle of chain)  (periplasm)
   Genes: 222.273.peg.3216 or 222.273.peg.4818 or 222.273.peg.1430 or 222.273.peg.71

2. Murein D,D-endopeptidase (murein4px4px4p) (periplasm) (MDDEP4pp)
   H2O + Three disacharide linked murein units (tetrapeptide crosslinked tetrapeptide (A2pm->D-ala) & tetrapeptide corsslinked tetrapeptide (A2pm->D-ala)) (middle of chain) -> Three disacharide linked murein units (tetrapeptide crosslinked tetrapeptide (A2pm->D-ala), one uncrosslinked tetrapaptide) (middle of chain)  (periplasm)
   Genes: 222.273.peg.3216 or 222.273.peg.4818 or 222.273.peg.1430 or 222.273.peg.71

3. Murein lytic transglycosylase (murein4px4p4p) (periplasm) (MLTGY4pp)
   Three disacharide linked murein units (tetrapeptide crosslinked tetrapeptide (A2pm->D-ala), one uncrosslinked tetrapaptide) (middle of chain) -> N-Acetyl-D-glucosamine(anhydrous)N-Acetylmuramyl-tetrapeptide + Two disacharide linked murein units, tetrapeptide corsslinked tetrapeptide (A2pm->D-ala) (middle of chain)  (periplasm)
   Genes: 222.273.peg.796 or 222.273.peg.2683 or 222.273.peg.1576 or 222.273.peg.632

4. GlcNAc-anhMurNAc tetrapeptide transport in via proton symport (periplasm) (AGM4Pt2pp)
   H+ [periplasm] + N-Acetyl-D-glucosamine(anhydrous)N-Acetylmuramyl-tetrapeptide [periplasm] -> H+ [cytosol] + N-Acetyl-D-glucosamine(anhydrous)N-Acetylmuramyl-tetrapeptide [cytosol]
   Genes: 222.273.peg.511

5. N-Acetyl-D-glucosamine(anhydrous)N-Acetylmuramyl-tetrapeptide amidase (AGM4PA)
   N-Acetyl-D-glucosamine(anhydrous)N-Acetylmuramyl-tetrapeptide + H2O -> L-alanine-D-glutamate-meso-2,6-diaminoheptanedioate-D-alanine + N-Acetyl-D-glucosamine(anhydrous)N-Acetylmuramic acid  (cytosol)
   Genes: 222.273.peg.5475

6. Tetrapeptide L,D-carboxypeptidase (4PCP)
   L-alanine-D-glutamate-meso-2,6-diaminoheptanedioate-D-alanine + H2O -> D-Alanine + L-alanine-D-glutamate-meso-2,6-diaminoheptanedioate  (cytosol)
   Genes: 222.273.peg.3291

7. L-alanyl-gamma-D-glutamyl-meso-diaminopimelate hydrolase (LADGMDH)
   H2O + L-alanine-D-glutamate-meso-2,6-diaminoheptanedioate -> Meso-2,6-Diaminoheptanedioate + L-alanine-D-glutamate  (cytosol)
   Genes: 222.273.peg.2874

8. UDP-N-acetylmuramate:L-alanyl-gamma-D-glutamyl-meso-diaminopimelate ligase (UM3PL)
   UDP-N-acetylmuramate + ATP + L-alanine-D-glutamate-meso-2,6-diaminoheptanedioate -> H+ + ADP + Phosphate + UDP-N-acetylmuramoyl-L-alanyl-D-gamma-glutamyl-meso-2,6-diaminopimelate  (cytosol)
   Genes: 222.273.peg.663

9. UDP-N-acetylmuramate:L-alanyl-gamma-D-glutamyl-meso-diaminopimelate-D-alanine ligase (UM4PL)
   UDP-N-acetylmuramate + ATP + L-alanine-D-glutamate-meso-2,6-diaminoheptanedioate-D-alanine -> H+ + ADP + Phosphate + UDP-N-acetylmuramoyl-L-alanyl-D-gamma-glutamyl-meso-2,6-diaminopimelate-D-alanine  (cytosol)
   Genes: 222.273.peg.663

10. UDP-N-acetylmuramoyl-L-alanyl-D-gamma-glutamyl-meso-2,6-diaminopimelate-D-alanine L,D-carboxypeptidase (UM4PCP)
   UDP-N-acetylmuramoyl-L-alanyl-D-gamma-glutamyl-meso-2,6-diaminopimelate-D-alanine + H2O -> UDP-N-acetylmuramoyl-L-alanyl-D-gamma-glutamyl-meso-2,6-diaminopimelate + D-Alanine  (cytosol)
   Genes: 222.273.peg.3291

11. N-Acetyl-D-glucosamine(anhydrous)N-Acetylmuramyl beta -1,4-N-acetylglucosaminidase (AGMH)
   N-Acetyl-D-glucosamine(anhydrous)N-Acetylmuramic acid + H2O -> N-Acetyl-D-glucosamine + 1,6-anhydrous-N-Acetylmuramate  (cytosol)
   Genes: 222.273.peg.4622

12. 1,6-anhydrous-N-Acetylmuramate kinase (ANHMK)
   ATP + H2O + 1,6-anhydrous-N-Acetylmuramate -> H+ + N-acetylmuramate 6-phosphate + ADP  (cytosol)
   Genes: 222.273.peg.710

13. N-Acetyl-D-glucosamine(anhydrous)N-Acetylmuramyl-tetrapeptide L,D-carboxypeptidase (AGM4PCP)
   N-Acetyl-D-glucosamine(anhydrous)N-Acetylmuramyl-tetrapeptide + H2O -> N-Acetyl-D-glucosamine(anhydrous)N-Acetylmuramyl-tripeptide + D-Alanine  (cytosol)
   Genes: 222.273.peg.3291

14. N-Acetyl-D-glucosamine(anhydrous)N-Acetylmuramyl-tripeptide amidase (AGM3PA)
   N-Acetyl-D-glucosamine(anhydrous)N-Acetylmuramyl-tripeptide + H2O -> N-Acetyl-D-glucosamine(anhydrous)N-Acetylmuramic acid + L-alanine-D-glutamate-meso-2,6-diaminoheptanedioate  (cytosol)
   Genes: 222.273.peg.5475

15. N-Acetyl-D-glucosamine(anhydrous)N-Acetylmuramyl-tripeptide beta -1,4-N-acetylglucosaminidase (AGM3PH)
   N-Acetyl-D-glucosamine(anhydrous)N-Acetylmuramyl-tripeptide + H2O -> 1,6-anhydrous-N-Acetylmuramyl-tripeptide + N-Acetyl-D-glucosamine  (cytosol)
   Genes: 222.273.peg.4622

16. Anhydrous-N-Acetylmuramyl-tripeptide amidase (AM3PA)
   1,6-anhydrous-N-Acetylmuramyl-tripeptide + H2O -> 1,6-anhydrous-N-Acetylmuramate + L-alanine-D-glutamate-meso-2,6-diaminoheptanedioate  (cytosol)
   Genes: 222.273.peg.5475

17. N-Acetyl-D-glucosamine(anhydrous)N-Acetylmuramyl-tetrapeptide beta -1,4-N-acetylglucosaminidase (AGM4PH)
   N-Acetyl-D-glucosamine(anhydrous)N-Acetylmuramyl-tetrapeptide + H2O -> N-Acetyl-D-glucosamine + 1,6-anhydrous-N-Acetylmuramyl-tetrapeptide  (cytosol)
   Genes: 222.273.peg.4622

18. Anhydrous-N-Acetylmuramyl-tetrapeptide L,D-carboxypeptidase (AM4PCP)
   1,6-anhydrous-N-Acetylmuramyl-tetrapeptide + H2O -> 1,6-anhydrous-N-Acetylmuramyl-tripeptide + D-Alanine  (cytosol)
   Genes: 222.273.peg.3291

19. Anhydrous-N-Acetylmuramyl-tetrapeptide amidase (AM4PA)
   1,6-anhydrous-N-Acetylmuramyl-tetrapeptide + H2O -> L-alanine-D-glutamate-meso-2,6-diaminoheptanedioate-D-alanine + 1,6-anhydrous-N-Acetylmuramate  (cytosol)
   Genes: 222.273.peg.5475

20. N-Acetyl-D-glucosamine(anhydrous)N-Acetylmuramyl-tetrapeptide amidase (periplasm) (AGM4PApp)
   H2O + N-Acetyl-D-glucosamine(anhydrous)N-Acetylmuramyl-tetrapeptide -> L-alanine-D-glutamate-meso-2,6-diaminoheptanedioate-D-alanine + N-Acetyl-D-glucosamine(anhydrous)N-Acetylmuramic acid  (periplasm)
   Genes: 222.273.peg.1005 or 222.273.peg.1390 or 222.273.peg.5817

21. Tetrapeptide L,D-carboxypeptidase (periplasm) (4PCPpp)
   H2O + L-alanine-D-glutamate-meso-2,6-diaminoheptanedioate-D-alanine -> L-alanine-D-glutamate-meso-2,6-diaminoheptanedioate + D-Alanine  (periplasm)
   Genes: 222.273.peg.1430

22. Tripeptide (LalaDgluMdap) transport via ABC system (periplasm) (3PEPTabcpp)
   L-alanine-D-glutamate-meso-2,6-diaminoheptanedioate [periplasm] + ATP [cytosol] + H2O [cytosol] -> H+ [cytosol] + ADP [cytosol] + Phosphate [cytosol] + L-alanine-D-glutamate-meso-2,6-diaminoheptanedioate [cytosol]
   Genes: (222.273.peg.2533 and 222.273.peg.2532) or (222.273.peg.4558) or (222.273.peg.2531 and 222.273.peg.3027 and 222.273.peg.2182)

23. GlcNAc-anhMurNAc transport in via proton symport (periplasm) (AGMt2pp)
   H+ [periplasm] + N-Acetyl-D-glucosamine(anhydrous)N-Acetylmuramic acid [periplasm] -> H+ [cytosol] + N-Acetyl-D-glucosamine(anhydrous)N-Acetylmuramic acid [cytosol]
   Genes: 222.273.peg.511

24. N-Acetyl-D-glucosamine(anhydrous)N-Acetylmuramyl-tetrapeptide L,D-carboxypeptidase (periplasmic) (AGM4PCPpp)
   H2O + N-Acetyl-D-glucosamine(anhydrous)N-Acetylmuramyl-tetrapeptide -> N-Acetyl-D-glucosamine(anhydrous)N-Acetylmuramyl-tripeptide + D-Alanine  (periplasm)
   Genes: 222.273.peg.1430

25. GlcNAc-anhMurNAc tripeptide transport in via proton symport (periplasm) (AGM3Pt2pp)
   H+ [periplasm] + N-Acetyl-D-glucosamine(anhydrous)N-Acetylmuramyl-tripeptide [periplasm] -> H+ [cytosol] + N-Acetyl-D-glucosamine(anhydrous)N-Acetylmuramyl-tripeptide [cytosol]
   Genes: 222.273.peg.511

26. N-Acetyl-D-glucosamine(anhydrous)N-Acetylmuramyl-tripeptide amidase (periplasm) (AGM3PApp)
   H2O + N-Acetyl-D-glucosamine(anhydrous)N-Acetylmuramyl-tripeptide -> L-alanine-D-glutamate-meso-2,6-diaminoheptanedioate + N-Acetyl-D-glucosamine(anhydrous)N-Acetylmuramic acid  (periplasm)
   Genes: 222.273.peg.1005 or 222.273.peg.1390 or 222.273.peg.5817

27. Murein D,D-endopeptidase (murein4px4p) (periplasm) (MDDEP1pp)
   H2O + Two disacharide linked murein units, tetrapeptide corsslinked tetrapeptide (A2pm->D-ala) (middle of chain) -> Two linked disacharide tetrapeptide murein units (uncrosslinked, middle of chain)  (periplasm)
   Genes: 222.273.peg.1430 or 222.273.peg.3216 or 222.273.peg.4818 or 222.273.peg.711

28. Murein lytic transglycosylase (murein4p4p) (periplasm) (MLTGY1pp)
   Two linked disacharide tetrapeptide murein units (uncrosslinked, middle of chain) -> 2 N-Acetyl-D-glucosamine(anhydrous)N-Acetylmuramyl-tetrapeptide  (periplasm)
   Genes: 222.273.peg.796 or 222.273.peg.2683 or 222.273.peg.1576 or 222.273.peg.632

29. Murein D,D-endopeptidase (murein3px4p) (periplasm) (MDDEP2pp)
   Two disacharide linked murein units, tripeptide crosslinked tetrapeptide (A2pm->D-ala) (middle of chain) + H2O -> Two linked disacharide tetrapeptide and tripeptide murein units (uncrosslinked, middle of chain)  (periplasm)
   Genes: 222.273.peg.1430 or 222.273.peg.3216 or 222.273.peg.4818 or 222.273.peg.711

30. Murein lytic transglycosylase (murein4p3p) (periplasm) (MLTGY2pp)
   Two linked disacharide tetrapeptide and tripeptide murein units (uncrosslinked, middle of chain) -> N-Acetyl-D-glucosamine(anhydrous)N-Acetylmuramyl-tetrapeptide + N-Acetyl-D-glucosamine(anhydrous)N-Acetylmuramyl-tripeptide  (periplasm)
   Genes: 222.273.peg.796 or 222.273.peg.2683 or 222.273.peg.1576 or 222.273.peg.632

31. Murein L,D-endopeptidase (murein3px3p) (periplasm) (MLDEP1pp)
   H2O + Two disacharide linked murein units, tripeptide crosslinked tripeptide (A2pm->A2pm) (middle of chain) -> Two linked disacharide tripeptide murein units (uncrosslinked, middle of chain)  (periplasm)
   Genes: 222.273.peg.3216 or 222.273.peg.1430

32. Murein lytic transglycosylase (murein3p3p) (periplasm) (MLTGY3pp)
   Two linked disacharide tripeptide murein units (uncrosslinked, middle of chain) -> 2 N-Acetyl-D-glucosamine(anhydrous)N-Acetylmuramyl-tripeptide  (periplasm)
   Genes: 222.273.peg.796 or 222.273.peg.2683 or 222.273.peg.1576 or 222.273.peg.632